One subsystem of AGORA 1.03 Prevotella bryantii B14, a genome-scale metabolic model of Prevotella bryantii B14: 3 reactions and 3 genes.

1. ATP:(R)-Glycerate 3-Phosphotransferase Ec:2.7.1.31
   ATP + D-glycerate → 3-Phospho-D-glycerate + ADP + H+  (cytosol)
   Genes: ((g.3220.peg.2613)) or ((g.3220.peg.480))

2. Isocitrate:NADP+ Oxidoreductase (Decarboxylating) Ec:1.1.1.42
   Isocitrate + NADP+ ⇌ oxalatosuccinate(3-) + H+ + NADPH  (cytosol)
   Genes: g.3220.peg.1710

3. Oxalosuccinate:NADP+ Oxidoreductase (Decarboxylating) Ec:1.1.1.42
   oxalatosuccinate(3-) + H+ → 2-Oxoglutarate + CO2  (cytosol)
   Genes: g.3220.peg.1710

Genes: g.3220.peg.1710, g.3220.peg.2613, g.3220.peg.480

Subsystem: Unassigned